SRR9206405.asm1 (Gibbons-Lab/2021_microbiome_course_data): One carbon pool by folate
Organism: an organism or community that the file does not name
3 reactions and 4 genes.
The model file names no subsystems; reactions are grouped by the subsystem or pathway that their identifiers have in BiGG, VMH, KEGG or MetaCyc, so a group may be only a fragment of its pathway.

1. Dihydrofolate reductase (NAD+), EC 1.5.1.3
   7,8-Dihydrofolate + H+ + NADH → NAD+ + 5,6,7,8-Tetrahydrofolate  (cytosol)
   Genes: k141_14_85

2. Glycine cleavage complex, EC 2.1.2.10
   S Aminomethyldihydrolipoylprotein CH6NS2X + 5,6,7,8-Tetrahydrofolate → Dihydrolipolprotein H2S2X + 5,10-Methylenetetrahydrofolate + Ammonium  (cytosol)
   Genes: k141_34_12 or (k141_34_12 and k141_54_90)

3. FGFT_1
   N1-(5-Phospho-D-ribosyl)glycinamide + H2O + 5,10-Methenyltetrahydrofolate → N2-Formyl-N1-(5-phospho-D-ribosyl)glycinamide + 2 H+ + 5,6,7,8-Tetrahydrofolate  (cytosol)
   Genes: k141_35_99